FNEB7-bin-4 (celawson87/reverseEcology), a genome-scale metabolic model of an organism or community that the file does not name: subsystems with one or two reactions
The model file names no subsystems; reactions are grouped by the subsystem or pathway that their identifiers have in BiGG, VMH, KEGG or MetaCyc, so a group may be only a fragment of its pathway.

- H2O + NAD + trans-2-Methyl-5-isopropylhexa-2,5-dienal <=> NADH + 2 H+ + trans-2-Methyl-5-isopropylhexa-2,5-dienoic acid in the cytosol. trans-2-Methyl-5-isopropylhexa-2,5-dienal dehydrogenase (EC 1.2.1.-), encoded by FNEB7-bin-4_CDS_4253.
- H2O + NAD + cis-2-Methyl-5-isopropylhexa-2,5-dienal <=> NADH + 2 H+ + cis-2-Methyl-5-isopropylhexa-2,5-dienoic acid in the cytosol. cis-2-Methyl-5-isopropylhexa-2,5-dienal dehydrogenase (EC 1.2.1.-), encoded by FNEB7-bin-4_CDS_4253.
Subsystem: Limonene and pinene degradation

- H2O + H+ + Guanosine <=> NH3 + Xanthosine in the cytosol. Guanosine aminohydrolase (EC 3.5.4.15), encoded by FNEB7-bin-4_CDS_4416.
Subsystem: superpathway of purines degradation in plants

- H2O + PPi => 2 Phosphate + H+ in the cytosol. diphosphate_phosphohydrolase (EC 3.6.1.1), encoded by FNEB7-bin-4_CDS_3075.
Subsystem: (aminomethyl)phosphonate degradation

- Kievitone hydrate <=> H2O + Kievitone in the cytosol. Kievitone-hydrate hydro-lyase (EC 4.2.1.95), encoded by FNEB7-bin-4_CDS_4486.
Subsystem: kievitone detoxification

- CTP + Ciliatine <=> PPi + H+ + CMPciliatine in the cytosol. CTP:ethanolamine-phosphate cytidylyltransferase (EC 2.7.7.14), encoded by FNEB7-bin-4_CDS_5088.
Subsystem: Phosphonate and phosphinate metabolism

- (3S)-Citryl-CoA <=> Acetyl-CoA + Oxaloacetate + H+ in the cytosol. 3S citryl CoA oxaloacetate lyase acetyl CoA forming (EC 4.1.3.34), encoded by FNEB7-bin-4_CDS_3102.
- Fumarate + FADH2 => FAD + Succinate + H+ in the cytosol. Succinate:(acceptor) oxidoreductase (EC 1.3.99.1), encoded by FNEB7-bin-4_CDS_4299 or FNEB7-bin-4_CDS_4298 or (FNEB7-bin-4_CDS_4296 and FNEB7-bin-4_CDS_4297).
Subsystem: Carbon fixation pathways in prokaryotes

- 2 Sucrose <=> D-Glucose + 1F-beta-D-Fructosylsucrose in the cytosol. sucrose sucrose 1 beta D fructosyltransferase (EC 2.4.1.99), encoded by FNEB7-bin-4_CDS_5071.
Subsystem: fructan biosynthesis

- ATP + Dephospho-CoA <=> Adenine + 2'-(5''-triphosphoribosyl)-3'-dephospho-CoA in the cytosol. ATP 3 dephospho CoA 5 triphosphoribosyltransferase (EC 2.4.2.52, 2.7.8.25), encoded by FNEB7-bin-4_CDS_4437 or FNEB7-bin-4_CDS_2669.
Subsystem: citrate lyase activation

- Muconolactone <=> H+ + cis,cis-Muconate in the cytosol. 2,5-Dihydro-5-oxofuran-2-acetate lyase (decyclizing) (EC 5.5.1.1), encoded by FNEB7-bin-4_CDS_2792.
Subsystem: catechol degradation to beta-ketoadipate

- L-Arginine + Glyceraldehyde3-phosphate <=> Phosphate + H+ + L-N2-(2-Carboxyethyl)arginine in the cytosol. rxn03762 (EC 2.5.1.66), encoded by FNEB7-bin-4_CDS_4953.
Subsystem: Clavulanic acid biosynthesis

- Sedoheptulose 1,7-bisphosphate <=> Glycerone-phosphate + D-Erythrose4-phosphate in the cytosol. Sedoheptulose 1,7-bisphosphate D-glyceraldehyde-3-phosphate-lyase (EC 4.1.2.-, 4.1.2.13), encoded by FNEB7-bin-4_CDS_3902 or FNEB7-bin-4_CDS_2735.
- D-fructose-6-phosphate + Glyceraldehyde3-phosphate <=> D-Xylulose5-phosphate + D-Erythrose4-phosphate in the cytosol. D Fructose 6 phosphate D glyceraldehyde 3 phosphate glycolaldehyde transferase (EC 2.2.1.1), encoded by (FNEB7-bin-4_CDS_4540 or FNEB7-bin-4_CDS_3825) or FNEB7-bin-4_CDS_4899 or FNEB7-bin-4_CDS_4898.
Subsystem: Carbon fixation in photosynthetic organisms

- H2O + Benzamide => NH3 + Benzoate in the cytosol. Acylamide aminohydrolase (EC 3.5.1.4), encoded by FNEB7-bin-4_CDS_4981.
Subsystem: Aminobenzoate degradation

- NADP + 3-Hydroxybutanoyl-CoA <=> NADPH + 2 H+ + Acetoacetyl-CoA in the cytosol. (S)-3-Hydroxybutanoyl-CoA:NADP+ oxidoreductase (EC 1.1.1.157, 1.1.1.36), encoded by FNEB7-bin-4_CDS_3994.
Subsystem: acetyl-CoA fermentation to butanoate II

- NAD + 3alpha,7alpha,12alpha,24-Tetrahydroxy-5beta-cholestanoyl-CoA <=> NADH + H+ + 3alpha,7alpha,12alpha-Trihydroxy-5beta-24-oxocholestanoyl-CoA in the cytosol. 3alpha 7alpha 12alpha 24 tetrahydroxy 5beta cholestanoyl CoA NAD oxidoreductase (EC 1.1.1.35), encoded by FNEB7-bin-4_CDS_4483.
- NAD + 3alpha,7alpha,24-Trihydroxy-5beta-cholestanoyl-CoA <=> NADH + H+ + 3alpha,7alpha-Dihydroxy-5beta-24-oxocholestanoyl-CoA in the cytosol. 3alpha 7alpha 24 trihydroxy 5beta cholestanoyl CoA NAD oxidoreductase (EC 1.1.1.35), encoded by FNEB7-bin-4_CDS_4483.
Subsystem: Primary bile acid biosynthesis

- 2 GSH + 15(S)-HPETE <=> H2O + Oxidized glutathione + 15(S)-HETE in the cytosol. Glutathione: 15-HPETE oxidoreductase (EC 1.11.1.9), encoded by FNEB7-bin-4_CDS_2802.
- 2 GSH + 5(S)-HPETE <=> H2O + Oxidized glutathione + 5-HETE in the cytosol. Glutathione: 5-HPETE oxidoreductase (EC 1.11.1.9), encoded by FNEB7-bin-4_CDS_2802.
Subsystem: Arachidonic acid metabolism

- CMP + 2 H+ + Plasmenylethanolamine <=> CDPethanolamine + 1-Alkenyl-2-acylglycerol in the cytosol. rxn07261 (EC 2.7.8.1), encoded by FNEB7-bin-4_CDS_3774.
- CDPethanolamine + 1-Alkyl-2-acylglycerol <=> CMP + 2 H+ + 1-Alkyl-2-acylglycerophosphoethanolamine in the cytosol. CDPethanolamine 1 alkyl 2 acylglycerol ethanolaminephosphotransferase (EC 2.7.8.1), encoded by FNEB7-bin-4_CDS_3774.
Subsystem: Ether lipid metabolism

- ATP + Lipoate <=> PPi + Lipoyl-AMP in the cytosol. ATP:lipoate adenylyltransferase (EC 2.7.7.63), encoded by FNEB7-bin-4_CDS_2755.
Subsystem: Lipoic acid metabolism

- S-Adenosyl-L-methionine + 16-Methoxy-2,3-dihydro-3-hydroxytabersonine <=> S-Adenosyl-homocysteine + H+ + Deacetoxyvindoline in the cytosol. S Adenosyl L methionine 16 methoxy 2 3 dihydro 3 hydroxytabersonine N methyltransferase (EC 2.1.1.99), encoded by FNEB7-bin-4_CDS_4514.
Subsystem: Indole alkaloid biosynthesis

- Ornithine <=> D-Ornithine in the cytosol. ornithine_racemase (EC 5.1.1.10, 5.1.1.12, 5.1.1.9), encoded by FNEB7-bin-4_CDS_4483.
- L-Arginine <=> D-Arginine in the cytosol. arginine_racemase (EC 5.1.1.9), encoded by FNEB7-bin-4_CDS_4483.
Subsystem: D-Arginine and D-ornithine metabolism

- 2 H+ + 2 O2- => O2 + H2O2 in the cytosol. Superoxide:superoxide oxidoreductase (EC 1.15.1.1), encoded by FNEB7-bin-4_CDS_3814.
Subsystem: superoxide radicals degradation

- H2O + GTP => Formate + H+ + 7,8-Dihydroneopterin 3'-triphosphate in the cytosol. GTP 7,8-8,9-dihydrolase (EC 3.5.4.16), encoded by FNEB7-bin-4_CDS_3079.
Subsystem: superpathway of chorismate metabolism

- L-Malate + Ubiquinone-8 => Oxaloacetate + Ubiquinol-8 in the cytosol. FAD dependent malate dehydrogenase (EC 1.1.5.4, 1.1.99.16), encoded by FNEB7-bin-4_CDS_4254.
Subsystem: TCA cycle VII (acetate-producers)

- H+ + H2CO3 <=> H2O + CO2 in the cytosol. carbonate hydro lyase carbon dioxide forming (EC 4.2.1.1), encoded by FNEB7-bin-4_CDS_3896 or FNEB7-bin-4_CDS_2962.
Subsystem: Nitrogen metabolism

- O2 + 4-Methylcatechol <=> H+ + 2-Hydroxy-5-methyl-cis,cis-muconic semialdehyde in the cytosol. 4-Methylcatechol:oxygen 2,3-oxidoreductase(decyclizing) (EC 1.13.11.2), encoded by FNEB7-bin-4_CDS_4921.
- O2 + 3-Methylcatechol <=> H+ + 2-Hydroxy-6-oxo-hept-2,4-dienoate in the cytosol. 3-Methylcatechol:oxygen 2,3-oxidoreductase(decyclizing) (EC 1.13.11.2), encoded by FNEB7-bin-4_CDS_4921.
Subsystem: Xylene degradation

- NADH + O2 + 2 H+ + SALC => H2O + NAD + CO2 + Catechol in the cytosol. salicylate NADH oxygen oxidoreductase 1 hydroxylating decarboxylating (EC 1.14.13.1), encoded by FNEB7-bin-4_CDS_3128 or FNEB7-bin-4_CDS_3991 or FNEB7-bin-4_CDS_3135.
Subsystem: Dioxin degradation

- O2 + 3-Vinylcatechol <=> H+ + 2-Hydroxy-6-oxoocta-2,4,7-trienoate in the cytosol. rxn03704 (EC 1.13.11.2), encoded by FNEB7-bin-4_CDS_4921.
- H2O + Acrylamide => NH3 + Acrylate in the cytosol. AMID5 (EC 3.5.1.4), encoded by FNEB7-bin-4_CDS_4981.
Subsystem: Styrene degradation

- DMAPP + Leachianone G <=> PPi + H+ + Sophoraflavanone G in the cytosol. dimethylallyl-diphosphate:leachianone-G 2''-dimethylallyltransferase (EC 2.5.1.71), encoded by FNEB7-bin-4_CDS_4094.
- DMAPP + Naringenin <=> PPi + H+ + Flavaprenin in the cytosol. dimethylallyl-diphosphate:naringenin 8-dimethylallyltransferase (EC 2.5.1.70), encoded by FNEB7-bin-4_CDS_4118.
Subsystem: sophoraflavanone G biosynthesis

- Squalene 2,3-oxide <=> Lanosterol in the cytosol. (S)-2,3-Epoxysqualene mutase (cyclizing, lanosterol-forming) (EC 5.4.99.7), encoded by FNEB7-bin-4_CDS_2792.
- H2O + Cholesterol ester <=> Carboxylic acid + H+ + Cholesterol in the cytosol. cholesterol ester acylhydrolase (EC 3.1.1.13), encoded by FNEB7-bin-4_CDS_3671.
Subsystem: Steroid biosynthesis

- NAD + 6-Phospho-D-gluconate <=> NADH + CO2 + D-Ribulose5-phosphate in the cytosol. rxn11040 (EC 1.1.1.343, 1.1.1.44), encoded by FNEB7-bin-4_CDS_4855.
Subsystem: heterolactic fermentation

- ADP [cytosol] + Phosphate [cytosol] + 4 H+ [extracellular] <=> H2O [cytosol] + ATP [cytosol] + 3 H+ [cytosol]. F1_ATPase (EC 3.6.3.14, 7.1.2.2), encoded by FNEB7-bin-4_CDS_4704 and FNEB7-bin-4_CDS_4703 and FNEB7-bin-4_CDS_4702 and FNEB7-bin-4_CDS_4705 and FNEB7-bin-4_CDS_4701.
Subsystem: ATP biosynthesis

- L-Alanine <=> D-Alanine in the cytosol. alanine_racemase (EC 5.1.1.1), encoded by (FNEB7-bin-4_CDS_3204 or FNEB7-bin-4_CDS_4497 or FNEB7-bin-4_CDS_4498) or FNEB7-bin-4_CDS_2674.
Subsystem: D-Alanine metabolism

- H2O + O2 + Cyclohexanamine <=> NH3 + H2O2 + Cyclohexanone in the cytosol. Cyclohexylamine:oxygen oxidoreductase (deaminating) (EC 1.4.3.12), encoded by FNEB7-bin-4_CDS_4356.
Subsystem: Caprolactam degradation

- CTP + KDO => PPi + H+ + CMP-KDO in the cytosol. CTP:3-deoxy-D-manno-octulosonate cytidylyltransferase (EC 2.7.7.38), encoded by FNEB7-bin-4_CDS_4728.
Subsystem: Lipopolysaccharide biosynthesis

- NADH + H+ + Ubiquinone-8 => NAD + Ubiquinol-8 in the cytosol. dihydronicotinamide adenine dinucleotide coenzyme Q reductase (EC 1.6.5.2, 1.6.5.3, 1.6.5.9), encoded by FNEB7-bin-4_CDS_3502.
- Succinate + Ubiquinone-8 <=> Fumarate + Ubiquinol-8 in the cytosol. fumarate reductase complex ie FRD involved in anaerobic respiration repressed in aerobic respiration (EC 1.3.5.1, 1.3.99.1), encoded by FNEB7-bin-4_CDS_4297 or (FNEB7-bin-4_CDS_4298 and FNEB7-bin-4_CDS_4299) or (FNEB7-bin-4_CDS_4297 and FNEB7-bin-4_CDS_4296).
Subsystem: aerobic respiration I (cytochrome c)

- H2O + 3-Ketolactose <=> beta-D-Glucose + 3-Keto-beta-D-galactose in the cytosol. 3-Ketolactose galactohydrolase (EC 3.2.1.23), encoded by FNEB7-bin-4_CDS_3520.
Subsystem: lactose degradation II

- NAD + CoA + ACTN <=> NADH + Acetyl-CoA + H+ + Acetaldehyde in the cytosol. acetyl CoA acetoin O acetyltransferase (EC 2.3.1.190), encoded by FNEB7-bin-4_CDS_2736.
Subsystem: acetoin degradation

- NAD + (Hydroxymethylphenyl)succinyl-CoA <=> NADH + H+ + Benzoylsuccinyl-CoA in the cytosol. (3S)-3-Hydroxyacyl-CoA:NAD+ oxidoreductase (EC 1.1.1.35), encoded by FNEB7-bin-4_CDS_4483.
Subsystem: Toluene degradation

- (Z)-Phenylacetaldehyde oxime <=> H2O + Benzyl cyanide in the cytosol. (Z)-phenylacetaldehyde-oxime hydro-lyase (EC 4.99.1.7), encoded by FNEB7-bin-4_CDS_4498 or FNEB7-bin-4_CDS_4497 or FNEB7-bin-4_CDS_3204.
Subsystem: Cyanoamino acid metabolism

- Isopentenyldiphosphate + Geranylgeranyl diphosphate => PPi + H+ + pendp in the cytosol. geranylgeranyl diphosphate isopentenyl diphosphate transtransferase (EC 2.5.1.81), encoded by FNEB7-bin-4_CDS_4112.
Subsystem: ophiobolin F biosynthesis

- UDP-N-acetylglucosamine + Undecaprenylphosphate <=> UMP + Undecaprenyl diphospho N-acetyl-glucosamine in the cytosol. UDP N acetyl D glucosamine undecaprenyl phosphate N acetyl D glucosamine phosphotransferase (EC 2.7.8.33), encoded by FNEB7-bin-4_CDS_4710.
Subsystem: enterobacterial common antigen biosynthesis

- NADH + H+ + Chloral hydrate <=> H2O + NAD + Trichloroethanol in the cytosol. Trichloroethanol:NAD+ oxidoreductase (EC 1.1.1.1), encoded by FNEB7-bin-4_CDS_4877 or FNEB7-bin-4_CDS_4916 or FNEB7-bin-4_CDS_3563 or FNEB7-bin-4_CDS_4866.
Subsystem: Metabolism of xenobiotics by cytochrome P450

- Homocysteine + S-Methyl-L-methionine <=> 2 L-Methionine + H+ in the cytosol. S methylmethionine homocysteine transmethylase (EC 2.1.1.10), encoded by FNEB7-bin-4_CDS_4191.
Subsystem: L-methionine salvage from L-homocysteine

- Pyruvate + H+ + Glyceraldehyde3-phosphate => CO2 + 1-deoxy-D-xylulose5-phosphate in the cytosol. 1-Deoxy-D-xylulose-5-phosphate pyruvate-lyase (carboxylating) (EC 2.2.1.7), encoded by FNEB7-bin-4_CDS_4485.
- ATP + H+ + Thiamine phosphate <=> ADP + TPP in the cytosol. ATP:thiamin-phosphate phosphotransferase (EC 2.7.4.16), encoded by FNEB7-bin-4_CDS_4964.
Subsystem: Thiamine metabolism

- ATP + DMAPP <=> PPi + H+ + Isopentenyl-ATP in the cytosol. 2-Isopentenyl-diphosphate:ATP delta2-isopentenyltransferase (EC 2.5.1.-, 2.5.1.112), encoded by FNEB7-bin-4_CDS_3080.
- ADP + DMAPP <=> PPi + H+ + Isopentenyl-ADP in the cytosol. 2-Isopentenyl-diphosphate:ADP delta2-isopentenyltransferase (EC 2.5.1.-, 2.5.1.112), encoded by FNEB7-bin-4_CDS_3080.
Subsystem: Zeatin biosynthesis

- ATP + CoA + ocdca => PPi + AMP + H+ + strcoa in the cytosol. acyl coenzyme A ligase (EC 6.2.1.3), encoded by FNEB7-bin-4_CDS_4829 or FNEB7-bin-4_CDS_2998 or FNEB7-bin-4_CDS_3759 or FNEB7-bin-4_CDS_4815.
- ATP + CoA + Myristic acid => PPi + AMP + H+ + Myristoyl-CoA in the cytosol. acyl coenzyme A ligase (EC 6.2.1.3), encoded by FNEB7-bin-4_CDS_4829 or FNEB7-bin-4_CDS_2998 or FNEB7-bin-4_CDS_4815 or FNEB7-bin-4_CDS_3759.
Subsystem: long-chain fatty acid activation

- NADPH + H+ + N2-Acetyl-L-aminoadipyl-delta-phosphate => NADP + Phosphate + N2-Acetyl-L-aminoadipate semialdehyde in the cytosol. rxn04658 (EC 1.2.1.-), encoded by FNEB7-bin-4_CDS_4253.
Subsystem: L-lysine biosynthesis V

- Farnesyldiphosphate <=> PPi + H+ + alpha-Farnesene in the cytosol. 2E 6E farnesyl diphosphate lyase 3E 6E alpha farnesene forming (EC 4.2.3.46), encoded by FNEB7-bin-4_CDS_4447.
Subsystem: Sesquiterpenoid and triterpenoid biosynthesis

- H2O + Biuret <=> NH3 + Allophanate in the cytosol. biuret amidohydrolase (EC 3.5.1.84), encoded by FNEB7-bin-4_CDS_4620 or FNEB7-bin-4_CDS_3758.
Subsystem: Atrazine degradation

- NAD + CoA + 2-Oxoglutarate <=> NADH + CO2 + Succinyl-CoA in the cytosol. 2 Oxoglutarate dehydrogenase complex (EC 1.2.1.M9, 1.2.4.2, 1.8.1.4), encoded by FNEB7-bin-4_CDS_5200.
Subsystem: superpathway of cytosolic glycolysis (plants), pyruvate dehydrogenase and TCA cycle

- PRPP + 5-FU <=> PPi + 5-Fluorouridine monophosphate in the cytosol. 5 fluorouridine monophosphate diphosphate phospho alpha D ribosyl transferase (EC 2.4.2.10), encoded by FNEB7-bin-4_CDS_3039.
- H2O + H+ + 5'-Deoxy-5-fluorocytidine <=> NH3 + Doxifluridine in the cytosol. 5'-deoxy-5-fluorocytidine aminohydrolase (EC 3.5.4.5), encoded by FNEB7-bin-4_CDS_3251.
Subsystem: Drug metabolism - other enzymes

- UDP-glucose + D-glucose-6-phosphate <=> UDP + Trehalose 6-phosphate in the cytosol. UDPglucose:D-glucose-6-phosphate 1-alpha-D-glucosyltransferase (EC 2.4.1.15), encoded by FNEB7-bin-4_CDS_3545.
Subsystem: trehalose biosynthesis I

- S-Dihydroorotate + Ubiquinone-8 => Orotate + Ubiquinol-8 in the cytosol. S dihydroorotate quinone oxidoreductase (EC 1.3.3.1, 1.3.5.2), encoded by FNEB7-bin-4_CDS_3790.
Subsystem: superpathway of histidine, purine, and pyrimidine biosynthesis

- 3 H2O + 3 NADP + H2S <=> 3 NADPH + 3 H+ + Sulfite in the cytosol. hydrogen-sulfide:NADP+ oxidoreductase (EC 1.8.1.2, 1.8.2.2), encoded by FNEB7-bin-4_CDS_3929.
Subsystem: Sulfur metabolism

- ATP + Sedoheptulose7-phosphate <=> ADP + H+ + Sedoheptulose 1,7-bisphosphate in the cytosol. ATP:Sedoheptulose 7-phosphate 1-phosphotransferase (EC 2.7.1.11), encoded by FNEB7-bin-4_CDS_2832.
Subsystem: sedoheptulose bisphosphate bypass

- dTDP-4-amino-4,6-dideoxy-D-glucose <=> NH3 + dTDP-3-oxo-4,6-dideoxy-D-glucose in the cytosol. dTDP-4-amino-4,6-dideoxy-D-glucose ammonia-lyase(dTDP-3-oxo-4,6-dideoxy-D-glucose-forming) (EC 4.3.1.-), encoded by FNEB7-bin-4_CDS_4041.
Subsystem: Polyketide sugar unit biosynthesis

- H2O + GM1 <=> Galactose + GM2 in the cytosol. D Galactosyl N acetyl D galactosaminyl N acetylneuraminyl D galactosyl D glucosylceramide galactohydrolase (EC 3.2.1.23), encoded by FNEB7-bin-4_CDS_3520.
Subsystem: Glycosphingolipid biosynthesis - ganglio series

- NADP + D-glucose-6-phosphate <=> NADPH + H+ + 6-phospho-D-glucono-1-5-lactone in the cytosol. D glucose 6 phosphate NADP 1 oxidoreductase (EC 1.1.1.363, 1.1.1.49), encoded by FNEB7-bin-4_CDS_3822.
Subsystem: pentose phosphate pathway (oxidative branch) I

- 3 S-Adenosyl-L-methionine <=> 4 H+ + 3 5-Methylthioadenosine + Nicotianamine in the cytosol. S adenosyl L methionine S adenosyl L methionine 3 amino 3 carboxypropyltransferase (EC 2.5.1.43), encoded by FNEB7-bin-4_CDS_3051.
Subsystem: 2'-deoxymugineic acid phytosiderophore biosynthesis